Lactobacillus helveticus M3 (Tjmoutinho/Lactobacillus): Pentose and glucuronate interconversions
Organism: Lactobacillus helveticus
6 reactions and 7 genes.
The model file names no subsystems; reactions are grouped by the subsystem or pathway that their identifiers have in BiGG, VMH, KEGG or MetaCyc, so a group may be only a fragment of its pathway.

- Xylose <=> D-Lyxulose in the cytosol. D-xylose aldose-ketose-isomerase (EC 5.3.1.5), encoded by 1587_._21_._peg_._746.
- UTP + Glucose-1-phosphate <=> PPi + UDP-glucose in the cytosol. UTP:alpha-D-glucose-1-phosphate uridylyltransferase (EC 2.7.7.9), encoded by 1587_._21_._peg_._611.
- L-ribulose-5-phosphate <=> L-Xylulose 5-phosphate in the cytosol. L-ribulose-5-phosphate 3-epimerase (EC 5.-.-.-, 5.1.3.1, 5.1.3.22), encoded by 1587_._21_._peg_._1328 or 1587_._21_._peg_._1329.
- NADP + L-Lyxitol <=> NADPH + H+ + L-Arabinose in the cytosol. L-Arabitol:NADP+ 1-oxidoreductase (EC 1.1.1.21), encoded by 1587_._21_._peg_._71.
- L-Arabinose <=> L-Ribulose in the cytosol. L-Arabinose aldose-ketose-isomerase (EC 5.3.1.4), encoded by 1587_._21_._peg_._740.
- L-Xylulose 1-phosphate <=> Glycerone-phosphate + Glycolaldehyde in the cytosol. L-xylulose 1-phosphate glycolaldehyde-lyase (glycerone-phosphate-forming) (EC 4.1.2.19), encoded by 1587_._21_._peg_._592.

Genes: 1587_._21_._peg_._740, 1587_._21_._peg_._746, 1587_._21_._peg_._611, 1587_._21_._peg_._1328, 1587_._21_._peg_._1329, 1587_._21_._peg_._71, 1587_._21_._peg_._592